Pathway: Aminoacyl-tRNA biosynthesis - Halobacterium sp. NMX12-1
KEGG pathway hanx00970
Organism: Halobacterium sp. NMX12-1 (Prokaryotes > Archaea > Methanobacteriota > Halobacterium)
The steps and any description are KEGG's general ones. This genome's genes are matched to them by orthology.
Only part of this genome's gene assignments is listed here.
Class: Genetic Information Processing > Translation

[Reactions]
* L-Alanine => L-Alanyl-tRNA. ATP + L-Alanine + tRNA(Ala) <=> AMP + Diphosphate + L-Alanyl-tRNA (R03038, EC 6.1.1.7). Catalysed by alanyl-tRNA synthetase: alaS (ABSL23_04445).
* L-Arginine => L-Arginyl-tRNA(Arg). ATP + L-Arginine + tRNA(Arg) <=> AMP + Diphosphate + L-Arginyl-tRNA(Arg) (R03646, EC 6.1.1.19). Catalysed by arginyl-tRNA synthetase: argS (ABSL23_03110).
* L-Aspartate => L-Aspartyl-tRNA(Asn). ATP + L-Aspartate + tRNA(Asn) <=> AMP + Diphosphate + L-Aspartyl-tRNA(Asn) (R03647, EC 6.1.1.23). Catalysed by nondiscriminating aspartyl-tRNA synthetase: aspS (ABSL23_06990).
* L-Asparaginyl-tRNA(Asn) => L-Aspartyl-tRNA(Asn). L-Asparaginyl-tRNA(Asn) + L-Glutamate + Orthophosphate + ADP <=> L-Aspartyl-tRNA(Asn) + L-Glutamine + ATP + H2O (R04212, EC 6.3.5.6). Catalysed by aspartyl-tRNA(Asn)/glutamyl-tRNA(Gln) amidotransferase subunit A: gatA (ABSL23_10190); aspartyl-tRNA(Asn)/glutamyl-tRNA(Gln) amidotransferase subunit B: gatB (ABSL23_07385); aspartyl-tRNA(Asn)/glutamyl-tRNA(Gln) amidotransferase subunit C: gatC (ABSL23_10195).
* L-Cysteine => L-Cysteinyl-tRNA(Cys). ATP + L-Cysteine + tRNA(Cys) <=> AMP + Diphosphate + L-Cysteinyl-tRNA(Cys) (R03650, EC 6.1.1.16). Catalysed by cysteinyl-tRNA synthetase: cysS (ABSL23_11365).
* Glutaminyl-tRNA => L-Glutamyl-tRNA(Gln). Glutaminyl-tRNA + L-Glutamate + Orthophosphate + ADP <=> L-Glutamyl-tRNA(Gln) + L-Glutamine + ATP + H2O (R03905, EC 6.3.5.7). Catalysed by aspartyl-tRNA(Asn)/glutamyl-tRNA(Gln) amidotransferase subunit A: gatA; aspartyl-tRNA(Asn)/glutamyl-tRNA(Gln) amidotransferase subunit B: gatB; aspartyl-tRNA(Asn)/glutamyl-tRNA(Gln) amidotransferase subunit C: gatC; glutamyl-tRNA(Gln) amidotransferase subunit E: gatE (ABSL23_11595).
* Glycine => Glycyl-tRNA(Gly). ATP + Glycine + tRNA(Gly) <=> AMP + Diphosphate + Glycyl-tRNA(Gly) (R03654, EC 6.1.1.14). Catalysed by glycyl-tRNA synthetase: glyS (ABSL23_03490).
* L-Histidine => L-Histidyl-tRNA(His). ATP + L-Histidine + tRNA(His) <=> AMP + Diphosphate + L-Histidyl-tRNA(His) (R03655, EC 6.1.1.21). Catalysed by histidyl-tRNA synthetase: hisS (ABSL23_02515).
* L-Isoleucine => L-Isoleucyl-tRNA(Ile). ATP + L-Isoleucine + tRNA(Ile) <=> AMP + Diphosphate + L-Isoleucyl-tRNA(Ile) (R03656, EC 6.1.1.5). Catalysed by isoleucyl-tRNA synthetase: ileS (ABSL23_03455).
* L-Leucine => L-Leucyl-tRNA. ATP + L-Leucine + tRNA(Leu) <=> AMP + Diphosphate + L-Leucyl-tRNA (R03657, EC 6.1.1.4). Catalysed by leucyl-tRNA synthetase: leuS (ABSL23_04855).
* L-Lysine => L-Lysyl-tRNA. ATP + L-Lysine + tRNA(Lys) <=> AMP + Diphosphate + L-Lysyl-tRNA (R03658, EC 6.1.1.6). Catalysed by lysyl-tRNA synthetase, class I: lysS (ABSL23_02570).
* L-Methionine => L-Methionyl-tRNA. ATP + L-Methionine + tRNA(Met) <=> AMP + Diphosphate + L-Methionyl-tRNA (R03659, EC 6.1.1.10). Catalysed by methionyl-tRNA synthetase: metG (ABSL23_07310).
* L-Phenylalanine => L-Phenylalanyl-tRNA(Phe). ATP + L-Phenylalanine + tRNA(Phe) <=> AMP + Diphosphate + L-Phenylalanyl-tRNA(Phe) (R03660, EC 6.1.1.20). Catalysed by phenylalanyl-tRNA synthetase beta chain: pheT (ABSL23_04930).
* L-Proline => L-Prolyl-tRNA(Pro). ATP + L-Proline + tRNA(Pro) <=> AMP + Diphosphate + L-Prolyl-tRNA(Pro) (R03661, EC 6.1.1.15). Catalysed by prolyl-tRNA synthetase: proS (ABSL23_07785).
* L-Serine => L-Seryl-tRNA(Ser). ATP + L-Serine + tRNA(Ser) <=> AMP + Diphosphate + L-Seryl-tRNA(Ser) (R03662, EC 6.1.1.11). Catalysed by seryl-tRNA synthetase: serS (ABSL23_02790).
* L-Threonine => L-Threonyl-tRNA(Thr). ATP + L-Threonine + tRNA(Thr) <=> AMP + Diphosphate + L-Threonyl-tRNA(Thr) (R03663, EC 6.1.1.3). Catalysed by threonyl-tRNA synthetase: thrS (ABSL23_14875).
* L-Aspartate => L-Aspartyl-tRNA(Asp). tRNA(Asp) + L-Aspartate + ATP <=> L-Aspartyl-tRNA(Asp) + Diphosphate + AMP (R05577, EC 6.1.1.23). Catalysed by nondiscriminating aspartyl-tRNA synthetase: aspS.
* L-Serine => L-Seryl-tRNA(Sec). ATP + L-Serine + tRNA(Sec) <=> AMP + Diphosphate + L-Seryl-tRNA(Sec) (R08218, EC 6.1.1.11). Catalysed by seryl-tRNA synthetase: serS.
